Pathway: Metabolic pathways - Aquihabitans sp. G128 (part 4 of 7)
KEGG pathway aqz01100
Organism: Aquihabitans sp. G128 (Prokaryotes > Bacteria > Actinomycetota > Aquihabitans)
Genes are placed on KEGG's reference pathway by orthology. The organism may not use every step.

## Pimeloyl-ACP biosynthesis, BioC-BioH pathway, malonyl-ACP => pimeloyl-ACP (module M00572, partly present)
1. Malonyl-[acyl-carrier protein] <=> Malonyl-[acp] methyl ester. Reaction R09543. No gene is listed for this step.
2. Malonyl-[acp] methyl ester <=> 3-Ketoglutaryl-[acp] methyl ester. Malonyl-[acp] methyl ester + Malonyl-[acyl-carrier protein] <=> 3-Ketoglutaryl-[acp] methyl ester + CO2 + Acyl-carrier protein (R10115, EC 2.3.1.179). Catalysed by 3-oxoacyl-[acyl-carrier-protein] synthase II: fabF.
3. 3-Ketoglutaryl-[acp] methyl ester <=> 3-Hydroxyglutaryl-[acp] methyl ester. 3-Ketoglutaryl-[acp] methyl ester + NADPH + H+ <=> 3-Hydroxyglutaryl-[acp] methyl ester + NADP+ (R10116, EC 1.1.1.100). Catalysed by 3-oxoacyl-[acyl-carrier protein] reductase: KSP35_00980, fabG.
4. 3-Hydroxyglutaryl-[acp] methyl ester <=> Enoylglutaryl-[acp] methyl ester. 3-Hydroxyglutaryl-[acp] methyl ester <=> Enoylglutaryl-[acp] methyl ester + H2O (R10117, EC 4.2.1.59). Catalysed by 3-hydroxyacyl-[acyl-carrier-protein] dehydratase: fabZ.
5. Enoylglutaryl-[acp] methyl ester <=> Glutaryl-[acp] methyl ester. Reaction R10118. No gene is listed for this step.
6. Glutaryl-[acp] methyl ester <=> 3-Ketopimeloyl-[acp] methyl ester. Glutaryl-[acp] methyl ester + Malonyl-[acyl-carrier protein] <=> 3-Ketopimeloyl-[acp] methyl ester + CO2 + Acyl-carrier protein (R10119, EC 2.3.1.179). Catalysed by 3-oxoacyl-[acyl-carrier-protein] synthase II: fabF.
7. 3-Ketopimeloyl-[acp] methyl ester <=> 3-Hydroxypimeloyl-[acp] methyl ester. 3-Ketopimeloyl-[acp] methyl ester + NADPH + H+ <=> 3-Hydroxypimeloyl-[acp] methyl ester + NADP+ (R10120, EC 1.1.1.100). Catalysed by 3-oxoacyl-[acyl-carrier protein] reductase: KSP35_00980, fabG.
8. 3-Hydroxypimeloyl-[acp] methyl ester <=> Enoylpimeloyl-[acp] methyl ester. 3-Hydroxypimeloyl-[acp] methyl ester <=> Enoylpimeloyl-[acp] methyl ester + H2O (R10121, EC 4.2.1.59). Catalysed by 3-hydroxyacyl-[acyl-carrier-protein] dehydratase: fabZ.
9. Enoylpimeloyl-[acp] methyl ester <=> Pimeloyl-[acyl-carrier protein] methyl ester. Reaction R10122. No gene is listed for this step.
10. Pimeloyl-[acyl-carrier protein] methyl ester <=> Pimeloyl-[acyl-carrier protein]. Reaction R09725. No gene is listed for this step.

## Adenine ribonucleotide degradation, AMP => Urate (module M00958, partly present)
1. AMP <=> IMP. Reaction R00181. No gene is listed for this step.
2. IMP <=> Inosine. IMP + H2O <=> Inosine + Orthophosphate (R01126, EC 3.1.3.5). Catalysed by 5'-nucleotidase: KSP35_16300, KSP35_16310; 5'/3'-nucleotidase: KSP35_04860, KSP35_20855.
3. From the substrate of step 1: AMP <=> Adenosine. AMP + H2O <=> Adenosine + Orthophosphate (R00183, EC 3.1.3.5). Catalysed by 5'-nucleotidase: KSP35_16300, KSP35_16310; 5'/3'-nucleotidase: KSP35_04860, KSP35_20855.
4. Adenosine <=> Inosine. Adenosine + H2O <=> Inosine + Ammonia (R01560, EC 3.5.4.4). Catalysed by adenosine deaminase: KSP35_10890, add (KSP35_17890), add (KSP35_21775); purine-nucleoside/S-methyl-5'-thioadenosine phosphorylase / adenosine deaminase: KSP35_05525.
5. Inosine <=> Hypoxanthine. Inosine + Orthophosphate <=> Hypoxanthine + alpha-D-Ribose 1-phosphate (R01863, EC 2.4.2.1). Catalysed by purine-nucleoside phosphorylase: KSP35_10920; purine-nucleoside/S-methyl-5'-thioadenosine phosphorylase / adenosine deaminase: KSP35_05525; purine/pyrimidine-nucleoside phosphorylase: KSP35_21760.
6. Hypoxanthine <=> Xanthine. Hypoxanthine + NAD+ + H2O <=> Xanthine + NADH + H+ (R01768, EC 1.17.1.4). Catalysed by xanthine dehydrogenase YagT iron-sulfur-binding subunit: KSP35_17180.
7. Xanthine <=> Urate. Xanthine + NAD+ + H2O <=> Urate + NADH + H+ (R02103, EC 1.17.1.4). Catalysed by xanthine dehydrogenase YagT iron-sulfur-binding subunit: KSP35_17180.

## UDP-MurNAc biosynthesis, Fru-6P => UDP-MurNAc (module M00995, partly present)
1. D-Fructose 6-phosphate <=> D-Glucosamine 6-phosphate. L-Glutamine + D-Fructose 6-phosphate <=> L-Glutamate + D-Glucosamine 6-phosphate (R00768, EC 2.6.1.16). Catalysed by glutamine---fructose-6-phosphate transaminase (isomerizing): glmS (KSP35_06950), KSP35_18730.
2. D-Glucosamine 6-phosphate <=> alpha-D-Glucosamine 1-phosphate. Reaction R02060. No gene is listed for this step.
3. alpha-D-Glucosamine 1-phosphate <=> N-Acetyl-alpha-D-glucosamine 1-phosphate. Acetyl-CoA + alpha-D-Glucosamine 1-phosphate <=> CoA + N-Acetyl-alpha-D-glucosamine 1-phosphate (R05332, EC 2.3.1.157). Catalysed by bifunctional UDP-N-acetylglucosamine pyrophosphorylase / glucosamine-1-phosphate N-acetyltransferase: KSP35_22255.
4. N-Acetyl-alpha-D-glucosamine 1-phosphate <=> UDP-N-acetyl-alpha-D-glucosamine. UTP + N-Acetyl-alpha-D-glucosamine 1-phosphate <=> Diphosphate + UDP-N-acetyl-alpha-D-glucosamine (R00416, EC 2.7.7.23). Catalysed by bifunctional UDP-N-acetylglucosamine pyrophosphorylase / glucosamine-1-phosphate N-acetyltransferase: KSP35_22255.
5. UDP-N-acetyl-alpha-D-glucosamine <=> UDP-N-acetyl-3-(1-carboxyvinyl)-D-glucosamine. Phosphoenolpyruvate + UDP-N-acetyl-alpha-D-glucosamine <=> UDP-N-acetyl-3-(1-carboxyvinyl)-D-glucosamine + Orthophosphate (R00660, EC 2.5.1.7). Catalysed by UDP-N-acetylglucosamine 1-carboxyvinyltransferase: murA (KSP35_11175).
6. UDP-N-acetyl-3-(1-carboxyvinyl)-D-glucosamine <=> UDP-N-acetylmuramate. UDP-N-acetylmuramate + NAD+ <=> UDP-N-acetyl-3-(1-carboxyvinyl)-D-glucosamine + NADH + H+ (R03191, EC 1.3.1.98). Catalysed by UDP-N-acetylmuramate dehydrogenase: murB (KSP35_05540). Alternatively: UDP-N-acetylmuramate + NADP+ <=> UDP-N-acetyl-3-(1-carboxyvinyl)-D-glucosamine + NADPH + H+ (R03192, EC 1.3.1.98). Catalysed by UDP-N-acetylmuramate dehydrogenase: murB.

## Pyrimidine deoxyribonucleotide biosynthesis, UDP => dTTP (module M00938, partly present)
1. UDP <=> dUDP. Reaction R02018 (KSP35_06710), as in step 7 of module M00053.
2. dUDP <=> dUTP. Reaction R02331 (ndk), as in step 8 of module M00053.
3. dUTP <=> dUMP. dUTP + H2O <=> dUMP + Diphosphate (R02100, EC 3.6.1.23). Catalysed by dUTP diphosphatase: dut (KSP35_13770).
4. dUMP <=> dTMP. Reaction R02101 or R06613. No gene is listed for this step.
5. dTMP <=> dTDP. ATP + dTMP <=> ADP + dTDP (R02094, EC 2.7.4.9). Catalysed by dTMP kinase: tmk (KSP35_12825).
6. dTDP <=> dTTP. ATP + dTDP <=> ADP + dTTP (R02093, EC 2.7.4.6). Catalysed by nucleoside-diphosphate kinase: ndk.

## Ornithine-ammonia cycle (module M00978, partly present)
1. Ammonia <=> L-Glutamine. ATP + L-Glutamate + Ammonia <=> ADP + Orthophosphate + L-Glutamine (R00253, EC 6.3.1.2). Catalysed by glutamine synthetase: KSP35_04470, KSP35_06025, KSP35_17215.
2. L-Glutamine <=> Carbamoyl phosphate. Reaction R00575 (carB, carA), as in step 1 of module M00051.
3. Carbamoyl phosphate <=> L-Citrulline. Carbamoyl phosphate + L-Ornithine <=> Orthophosphate + L-Citrulline (R01398, EC 2.1.3.3). Catalysed by ornithine carbamoyltransferase: argF (KSP35_03625).
4. L-Citrulline <=> N-(L-Arginino)succinate. Reaction R01954. No gene is listed for this step.
5. N-(L-Arginino)succinate <=> L-Arginine. N-(L-Arginino)succinate <=> Fumarate + L-Arginine (R01086, EC 4.3.2.1). Catalysed by argininosuccinate lyase: argH (KSP35_03640).
6. L-Arginine <=> CO2 + Ammonia. L-Arginine + 2 H2O <=> L-Ornithine + CO2 + 2 Ammonia (R13308, EC 3.5.3.27). Catalysed by arginine dihydrolase: KSP35_08725.

## Pyrimidine degradation, uracil => beta-alanine, thymine => 3-aminoisobutanoate (module M00046, partly present)
1. Uracil <=> 5,6-Dihydrouracil. Reaction R00978 or R00977. No gene is listed for this step.
2. 5,6-Dihydrouracil <=> 3-Ureidopropionate. 5,6-Dihydrouracil + H2O <=> 3-Ureidopropionate (R02269, EC 3.5.2.2). Catalysed by dihydropyrimidinase: hydA (KSP35_23350).
3. 3-Ureidopropionate <=> beta-Alanine. 3-Ureidopropionate + H2O <=> beta-Alanine + CO2 + Ammonia (R00905, EC 3.5.1.6). Catalysed by beta-ureidopropionase: KSP35_23345.
4. New starting compound: Thymine <=> (R)-5,6-Dihydrothymine. Reaction R01415 or R11026. No gene is listed for this step.
5. (R)-5,6-Dihydrothymine <=> (R)-3-Ureidoisobutyrate. (R)-5,6-Dihydrothymine + H2O <=> (R)-3-Ureidoisobutyrate (R03055, EC 3.5.2.2). Catalysed by dihydropyrimidinase: hydA.
6. (R)-3-Ureidoisobutyrate <=> (R)-3-Amino-2-methylpropanoate. (R)-3-Ureidoisobutyrate + H2O <=> (R)-3-Amino-2-methylpropanoate + CO2 + Ammonia (R04666, EC 3.5.1.6). Catalysed by beta-ureidopropionase: KSP35_23345.

## Assimilatory sulfate reduction, sulfate => H2S (module M00176, partly present)
1. Sulfate <=> Adenylyl sulfate. ATP + Sulfate <=> Diphosphate + Adenylyl sulfate (R00529, EC 2.7.7.4). Catalysed by sulfate adenylyltransferase subunit 1: cysN (KSP35_01295).
2. Adenylyl sulfate <=> 3'-Phosphoadenylyl sulfate. ATP + Adenylyl sulfate <=> ADP + 3'-Phosphoadenylyl sulfate (R00509, EC 2.7.1.25). Catalysed by adenylylsulfate kinase: cysC (KSP35_01300).
3. 3'-Phosphoadenylyl sulfate <=> Sulfite. Thioredoxin + 3'-Phosphoadenylyl sulfate <=> Thioredoxin disulfide + Sulfite + Adenosine 3',5'-bisphosphate (R02021, EC 1.8.4.8). Catalysed by phosphoadenosine phosphosulfate reductase: KSP35_07825.
4. Sulfite <=> Hydrogen sulfide. Hydrogen sulfide + 6 Oxidized ferredoxin + 3 H2O <=> Sulfite + 6 Reduced ferredoxin + 6 H+ (R00859, EC 1.8.7.1). Catalysed by sulfite reductase (ferredoxin): KSP35_07820.

## Trehalose biosynthesis, D-glucose-1P => trehalose (module M00565, partly present)
1. D-Glucose 1-phosphate <=> ADP-glucose. Reaction R00948. No gene is listed for this step.
2. ADP-glucose <=> Amylose. Reaction R02421. No gene is listed for this step.
3. Amylose <=> Starch (R02110, EC 2.4.1.18). Catalysed by 1,4-alpha-glucan branching enzyme: glgB (KSP35_15505).
4. Starch <=> Maltodextrin. Starch + n H2O <=> (n+1) Maltodextrin (R11261, EC 3.2.1.68). Catalysed by isoamylase: KSP35_02975, glgX (KSP35_15515).
5. Maltodextrin <=> 1-alpha-D-[(1->4)-alpha-D-Glucosyl](n-1)-alpha-D-glucopyranoside (R01824, EC 5.4.99.15). Catalysed by (1->4)-alpha-D-glucan 1-alpha-D-glucosylmutase: KSP35_15520.
6. 1-alpha-D-[(1->4)-alpha-D-Glucosyl](n-1)-alpha-D-glucopyranoside <=> alpha,alpha-Trehalose. 1-alpha-D-[(1->4)-alpha-D-Glucosyl](n-1)-alpha-D-glucopyranoside + H2O <=> alpha,alpha-Trehalose + Maltodextrin (R11256, EC 3.2.1.141). Catalysed by maltooligosyltrehalose trehalohydrolase: treZ (KSP35_15510).

## Fatty acid biosynthesis, initiation (module M00082, partly present)
1. Acetyl-CoA <=> Malonyl-CoA. ATP + Acetyl-CoA + HCO3- <=> ADP + Orthophosphate + Malonyl-CoA (R00742, EC 6.4.1.2). Catalysed by acetyl-CoA/propionyl-CoA/long-chain acyl-CoA carboxylase, biotin carboxylase, biotin carboxyl carrier protein: KSP35_00780.
2. Malonyl-CoA <=> Malonyl-[acyl-carrier protein]. Malonyl-CoA + Acyl-carrier protein <=> CoA + Malonyl-[acyl-carrier protein] (R01626, EC 2.3.1.39). Catalysed by [acyl-carrier-protein] S-malonyltransferase: KSP35_01045.
3. From the substrate of step 1: Acetyl-CoA <=> Acetyl-[acyl-carrier protein]. Reaction R01624. No gene is listed for this step.
4. Acetyl-[acyl-carrier protein] + Malonyl-[acyl-carrier protein] <=> Acetoacetyl-[acp]. Reaction R04355 (fabF), as in step 1 of module M00083.
  Alternative to steps 3-4: Acetyl-CoA + Malonyl-[acyl-carrier protein] <=> Acetoacetyl-[acp]. Acetyl-CoA + Malonyl-[acyl-carrier protein] <=> Acetoacetyl-[acp] + CoA + CO2 (R10707, EC 2.3.1.180). Catalysed by 3-oxoacyl-[acyl-carrier-protein] synthase III: KSP35_01035.

## Guanine ribonucleotide degradation, GMP => Urate (module M00959, partly present)
1. GMP <=> Guanosine. GMP + H2O <=> Guanosine + Orthophosphate (R01227, EC 3.1.3.5). Catalysed by 5'-nucleotidase: KSP35_16300, KSP35_16310; 5'/3'-nucleotidase: KSP35_04860, KSP35_20855.
2. Guanosine <=> Guanine. Guanosine + Orthophosphate <=> Guanine + alpha-D-Ribose 1-phosphate (R02147, EC 2.4.2.1). Catalysed by purine-nucleoside phosphorylase: KSP35_10920; purine-nucleoside/S-methyl-5'-thioadenosine phosphorylase / adenosine deaminase: KSP35_05525; purine/pyrimidine-nucleoside phosphorylase: KSP35_21760.
3. Guanine <=> Xanthine. Guanine + H2O <=> Xanthine + Ammonia (R01676, EC 3.5.4.3). Catalysed by guanine deaminase: KSP35_14580.
4. Xanthine <=> Urate. Reaction R02103 (KSP35_17180), as in step 7 of module M00958.

## Phenylalanine biosynthesis, chorismate => phenylpyruvate => phenylalanine (module M00024, partly present)
1. Chorismate <=> Prephenate (R01715, EC 5.4.99.5). Catalysed by chorismate mutase: aroH (KSP35_04150).
2. Prephenate <=> Phenylpyruvate. Prephenate <=> Phenylpyruvate + H2O + CO2 (R01373, EC 4.2.1.51). Catalysed by prephenate dehydratase: pheA (KSP35_15015).
3. Phenylpyruvate <=> L-Phenylalanine. L-Phenylalanine + 2-Oxoglutarate <=> Phenylpyruvate + L-Glutamate (R00694, EC 2.6.1.1, 2.6.1.9). Catalysed by aspartate aminotransferase: KSP35_10050; histidinol-phosphate aminotransferase: hisC, KSP35_12335.

## Tyrosine biosynthesis, chorismate => HPP => tyrosine (module M00025, partly present)
1. Chorismate <=> Prephenate. Reaction R01715 (aroH), as in step 1 of module M00024.
2. Prephenate <=> 3-(4-Hydroxyphenyl)pyruvate. Prephenate + NAD+ <=> 3-(4-Hydroxyphenyl)pyruvate + CO2 + NADH + H+ (R01728, EC 1.3.1.12). Catalysed by prephenate dehydrogenase: KSP35_04145.
3. 3-(4-Hydroxyphenyl)pyruvate <=> L-Tyrosine. L-Tyrosine + 2-Oxoglutarate <=> 3-(4-Hydroxyphenyl)pyruvate + L-Glutamate (R00734, EC 2.6.1.1, 2.6.1.9). Catalysed by aspartate aminotransferase: KSP35_10050; histidinol-phosphate aminotransferase: hisC, KSP35_12335.

## C10-C20 isoprenoid biosynthesis, bacteria (module M00364, partly present)
1. Dimethylallyl diphosphate + Isopentenyl diphosphate <=> Geranyl diphosphate. Dimethylallyl diphosphate + Isopentenyl diphosphate <=> Diphosphate + Geranyl diphosphate (R01658, EC 2.5.1.1). Catalysed by geranylgeranyl diphosphate synthase, type I: KSP35_14305.
2. Geranyl diphosphate + Isopentenyl diphosphate <=> trans,trans-Farnesyl diphosphate. Geranyl diphosphate + Isopentenyl diphosphate <=> Diphosphate + trans,trans-Farnesyl diphosphate (R02003, EC 2.5.1.10). Catalysed by geranylgeranyl diphosphate synthase, type I: KSP35_14305.
3. trans,trans-Farnesyl diphosphate + Isopentenyl diphosphate <=> Geranylgeranyl diphosphate. trans,trans-Farnesyl diphosphate + Isopentenyl diphosphate <=> Diphosphate + Geranylgeranyl diphosphate (R02061, EC 2.5.1.29). Catalysed by geranylgeranyl diphosphate synthase, type I: KSP35_14305.

## C1-unit interconversion, prokaryotes (module M00140, partly present)
1. Tetrahydrofolate <=> 5,10-Methylenetetrahydrofolate. Reaction R00945 (KSP35_10505), as in step 1 of module M00346.
2. 5,10-Methylenetetrahydrofolate <=> 5,10-Methenyltetrahydrofolate. 5,10-Methylenetetrahydrofolate + NADP+ <=> 5,10-Methenyltetrahydrofolate + NADPH (R01220, EC 1.5.1.5). Catalysed by methylenetetrahydrofolate dehydrogenase (NADP+) / methenyltetrahydrofolate cyclohydrolase: KSP35_18930.
3. 5,10-Methenyltetrahydrofolate <=> 10-Formyltetrahydrofolate. 5,10-Methenyltetrahydrofolate + H2O <=> 10-Formyltetrahydrofolate + H+ (R01655, EC 3.5.4.9). Catalysed by methylenetetrahydrofolate dehydrogenase (NADP+) / methenyltetrahydrofolate cyclohydrolase: KSP35_18930.
4. 10-Formyltetrahydrofolate <=> Tetrahydrofolate. Reaction R00943. No gene is listed for this step.

## Isoleucine biosynthesis, pyruvate => 2-oxobutanoate (module M00535, partly present)
1. Pyruvate <=> (R)-2-Methylmalate. Reaction R07399. No gene is listed for this step.
2. (R)-2-Methylmalate <=> 2-Methylmaleate. (R)-2-Methylmalate <=> 2-Methylmaleate + H2O (R03896, EC 4.2.1.35). Catalysed by 3-isopropylmalate/(R)-2-methylmalate dehydratase large subunit: leuC; 3-isopropylmalate/(R)-2-methylmalate dehydratase small subunit: leuD.
3. 2-Methylmaleate <=> D-erythro-3-Methylmalate. 2-Methylmaleate + H2O <=> D-erythro-3-Methylmalate (R03898, EC 4.2.1.35). Catalysed by 3-isopropylmalate/(R)-2-methylmalate dehydratase large subunit: leuC; 3-isopropylmalate/(R)-2-methylmalate dehydratase small subunit: leuD.
4. D-erythro-3-Methylmalate <=> 2-Oxobutanoate. 2-Oxobutanoate + CO2 + NADH + H+ <=> D-erythro-3-Methylmalate + NAD+ (R00994, EC 1.1.1.85). Catalysed by 3-isopropylmalate dehydrogenase: KSP35_09975.

## Guanine ribonucleotide biosynthesis, IMP => GDP,GTP (module M00050, partly present)
1. IMP <=> Xanthosine 5'-phosphate. IMP + NAD+ + H2O <=> Xanthosine 5'-phosphate + NADH + H+ (R01130, EC 1.1.1.205). Catalysed by IMP dehydrogenase: guaB (KSP35_18830), KSP35_18845.
2. Xanthosine 5'-phosphate <=> GMP. Reaction R01230 or R01231. No gene is listed for this step.
3. GMP <=> GDP. Reaction R00332. No gene is listed for this step.
4. GDP <=> GTP. ATP + GDP <=> ADP + GTP (R00330, EC 2.7.4.6). Catalysed by nucleoside-diphosphate kinase: ndk.

## GABA biosynthesis, eukaryotes, putrescine => GABA (module M00135, partly present)
1. Putrescine <=> N-Acetylputrescine. Reaction R01156. No gene is listed for this step.
2. N-Acetylputrescine <=> N4-Acetylaminobutanal. N-Acetylputrescine + H2O + Oxygen <=> N4-Acetylaminobutanal + Ammonia + Hydrogen peroxide (R04025, EC 1.4.3.4). Catalysed by monoamine oxidase: KSP35_19105.
3. N4-Acetylaminobutanal <=> 4-Acetamidobutanoate. N4-Acetylaminobutanal + NAD+ + H2O <=> 4-Acetamidobutanoate + NADH + H+ (R05050, EC 1.2.1.3). Catalysed by aldehyde dehydrogenase (NAD+): KSP35_03555, KSP35_04395, KSP35_16605, KSP35_18955.
4. 4-Acetamidobutanoate <=> 4-Aminobutanoate. Reaction R01987. No gene is listed for this step.

## Proline biosynthesis, glutamate => proline (module M00015, partly present)
1. L-Glutamate <=> L-Glutamyl 5-phosphate. ATP + L-Glutamate <=> ADP + L-Glutamyl 5-phosphate (R00239, EC 2.7.2.11). Catalysed by glutamate 5-kinase: proB (KSP35_07940).
2. L-Glutamyl 5-phosphate <=> L-Glutamate 5-semialdehyde. L-Glutamate 5-semialdehyde + Orthophosphate + NADP+ <=> L-Glutamyl 5-phosphate + NADPH + H+ (R03313, EC 1.2.1.41). Catalysed by glutamate-5-semialdehyde dehydrogenase: KSP35_07890.
3. L-Glutamate 5-semialdehyde <=> (S)-1-Pyrroline-5-carboxylate. L-Glutamate 5-semialdehyde <=> (S)-1-Pyrroline-5-carboxylate + H2O (R03314). Non-enzymatic.
4. (S)-1-Pyrroline-5-carboxylate <=> L-Proline. Reaction R01251. No gene is listed for this step.

## Glycogen degradation, glycogen => glucose-6P (module M00855, partly present)
1. Starch <=> D-Glucose 1-phosphate. Starch + Orthophosphate <=> Amylose + D-Glucose 1-phosphate (R02111, EC 2.4.1.1). Catalysed by glycogen phosphorylase: glgP (KSP35_10320); 4-alpha-glucanotransferase: malQ (KSP35_06965).
2. D-Glucose 1-phosphate <=> D-Glucose 6-phosphate (R08639, EC 5.4.2.2). Catalysed by phosphomannomutase / phosphoglucomutase: KSP35_03995.

## Lipoic acid biosynthesis, plants and bacteria, octanoyl-ACP => dihydrolipoyl-E2/H (module M00881, partly present)
1. Octanoyl-[acp] <=> [Lipoyl-carrier protein E2]-N6-octanoyl-L-lysine. Reaction R12427. No gene is listed for this step.
2. [Lipoyl-carrier protein E2]-N6-octanoyl-L-lysine <=> Enzyme N6-(dihydrolipoyl)lysine. [Lipoyl-carrier protein E2]-N6-octanoyl-L-lysine + [Fe-S] cluster scaffold protein carrying a [4Fe-4S]2+ cluster + 2 S-Adenosyl-L-methionine + 2 Reduced [2Fe-2S] ferredoxin + 8 H+ <=> Enzyme N6-(dihydrolipoyl)lysine + [Fe-S] cluster scaffold protein + 2 Hydrogen sulfide + 4 Fe2+ + 2 L-Methionine + 2 5'-Deoxyadenosine + 2 Oxidized [2Fe-2S] ferredoxin (R12423, EC 2.8.1.8). Catalysed by lipoyl synthase: lipA (KSP35_00315).
3. From the substrate of step 1: Octanoyl-[acp] <=> [Glycine cleavage system H]-N6-octanoyl-L-lysine. Reaction R12428. No gene is listed for this step.
4. [Glycine cleavage system H]-N6-octanoyl-L-lysine <=> Dihydrolipoylprotein. [Glycine cleavage system H]-N6-octanoyl-L-lysine + [Fe-S] cluster scaffold protein carrying a [4Fe-4S]2+ cluster + 2 S-Adenosyl-L-methionine + 2 Reduced [2Fe-2S] ferredoxin + 8 H+ <=> Dihydrolipoylprotein + [Fe-S] cluster scaffold protein + 2 Hydrogen sulfide + 4 Fe2+ + 2 L-Methionine + 2 5'-Deoxyadenosine + 2 Oxidized [2Fe-2S] ferredoxin (R12424, EC 2.8.1.8). Catalysed by lipoyl synthase: lipA.

## GDP-D-Rha biosynthesis, GDP-Man => GDP-D-Rha (module M01018, partly present)
1. GDP-mannose <=> GDP-4-dehydro-6-deoxy-D-mannose. Reaction R00888. No gene is listed for this step.
2. GDP-4-dehydro-6-deoxy-D-mannose <=> GDP-6-deoxy-D-mannose. GDP-6-deoxy-D-mannose + NAD+ <=> GDP-4-dehydro-6-deoxy-D-mannose + NADH + H+ (R03397, EC 1.1.1.281). Catalysed by GDP-4-dehydro-6-deoxy-D-mannose reductase: KSP35_08645. Alternatively: GDP-6-deoxy-D-mannose + NADP+ <=> GDP-4-dehydro-6-deoxy-D-mannose + NADPH + H+ (R03399, EC 1.1.1.281). Catalysed by GDP-4-dehydro-6-deoxy-D-mannose reductase: KSP35_08645.

## Further reactions
  (25R)-3alpha,7alpha,12alpha-Trihydroxy-5beta-cholestan-26-oyl-CoA <=> (25S)-3alpha,7alpha,12alpha-Trihydroxy-5beta-cholestan-26-oyl-CoA (R08734, EC 5.1.99.4). Catalysed by alpha-methylacyl-CoA racemase: KSP35_07730, KSP35_22530.
  (25R)-3alpha,7alpha-Dihydroxy-5beta-cholestanoyl-CoA <=> (25S)-3alpha,7alpha-Dihydroxy-5beta-cholestanoyl-CoA (R08739, EC 5.1.99.4). Catalysed by alpha-methylacyl-CoA racemase: KSP35_07730, KSP35_22530.
  Obtusifoliol <=> 4alpha-Methyl-5alpha-ergosta-8,14,24(28)-trien-3beta-ol. Obtusifoliol + 3 [Reduced NADPH---hemoprotein reductase] + 3 Oxygen <=> 4alpha-Methyl-5alpha-ergosta-8,14,24(28)-trien-3beta-ol + Formate + 3 [Oxidized NADPH---hemoprotein reductase] + 4 H2O (R05731, EC 1.14.14.154). Catalysed by sterol 14alpha-demethylase: KSP35_03565.
  3-Hydroxypropionyl-CoA <=> Propenoyl-CoA. 3-Hydroxypropionyl-CoA <=> Propenoyl-CoA + H2O (R03045, EC 4.2.1.17). Catalysed by enoyl-CoA hydratase: KSP35_17420, KSP35_22495.
  (3S)-Citramalyl-CoA <=> Acetyl-CoA + Pyruvate (R00237, EC 4.1.3.25). Catalysed by malyl-CoA/(S)-citramalyl-CoA lyase: KSP35_02830.
  Lanosterol <=> 4,4-Dimethyl-5alpha-cholesta-8,14,24-trien-3beta-ol. Lanosterol + 3 [Reduced NADPH---hemoprotein reductase] + 3 Oxygen <=> 4,4-Dimethyl-5alpha-cholesta-8,14,24-trien-3beta-ol + Formate + 3 [Oxidized NADPH---hemoprotein reductase] + 4 H2O (R05640, EC 1.14.14.154). Catalysed by sterol 14alpha-demethylase: KSP35_03565.
  7,9,12-Octaketide intermediate 3 <=> Octaketide bicyclic intermediate. 7,9,12-Octaketide intermediate 3 <=> Octaketide bicyclic intermediate + H2O (R09305, EC 4.-.-.-). Catalysed by cyclase: KSP35_20970.
  Long-chain trans-2-enoyl-[acyl-carrier protein] => Long-chain acyl-[acyl-carrier protein]. Long-chain acyl-[acyl-carrier protein] + NAD+ <=> Long-chain trans-2-enoyl-[acyl-carrier protein] + NADH + H+ (R13261, EC 1.3.1.118). Catalysed by meromycolic acid enoyl-[acyl-carrier protein] reductase: fabI (KSP35_01010).
  Very-long-chain trans-2-enoyl-[acyl-carrier protein] => Very-long-chain acyl-[acyl-carrier protein]. Very-long-chain acyl-[acyl-carrier protein] + NAD+ <=> Very-long-chain trans-2-enoyl-[acyl-carrier protein] + NADH + H+ (R13265, EC 1.3.1.118). Catalysed by meromycolic acid enoyl-[acyl-carrier protein] reductase: fabI.
  Ultra-long-chain mono-unsaturated trans-2-enoyl-[acyl-carrier protein] <=> Ultra-long-chain mono-unsaturated acyl-[acyl-carrier protein]. Ultra-long-chain mono-unsaturated acyl-[acyl-carrier protein] + NAD+ <=> Ultra-long-chain mono-unsaturated trans-2-enoyl-[acyl-carrier protein] + NADH + H+ (R13269, EC 1.3.1.118). Catalysed by meromycolic acid enoyl-[acyl-carrier protein] reductase: fabI.
  Ultra-long-chain di-unsaturated trans-2-enoyl-[acyl-carrier protein] <=> Ultra-long-chain di-unsaturated acyl-[acyl-carrier protein]. Ultra-long-chain di-unsaturated acyl-[acyl-carrier protein] + NAD+ <=> Ultra-long-chain di-unsaturated trans-2-enoyl-[acyl-carrier protein] + NADH + H+ (R13273, EC 1.3.1.118). Catalysed by meromycolic acid enoyl-[acyl-carrier protein] reductase: fabI.
  3-Oxo-OPC8-CoA <=> OPC6-CoA. OPC6-CoA + Acetyl-CoA <=> CoA + 3-Oxo-OPC8-CoA (R07891, EC 2.3.1.16). Catalysed by acetyl-CoA acyltransferase: KSP35_00960, KSP35_09470, KSP35_13655, KSP35_22700.
  3-Oxo-OPC6-CoA <=> OPC4-CoA. OPC4-CoA + Acetyl-CoA <=> CoA + 3-Oxo-OPC6-CoA (R07895, EC 2.3.1.16). Catalysed by acetyl-CoA acyltransferase: KSP35_00960, KSP35_09470, KSP35_13655, KSP35_22700.
  3-Oxo-OPC4-CoA <=> (+)-7-Isojasmonic acid CoA. (+)-7-Isojasmonic acid CoA + Acetyl-CoA <=> CoA + 3-Oxo-OPC4-CoA (R07899, EC 2.3.1.16). Catalysed by acetyl-CoA acyltransferase: KSP35_00960, KSP35_09470, KSP35_13655, KSP35_22700.
  2-Oxoglutarate <=> L-Glutamate. L-Glutamate + NADP+ + H2O <=> 2-Oxoglutarate + Ammonia + NADPH + H+ (R00248, EC 1.4.1.13, 1.4.1.3). Catalysed by glutamate dehydrogenase (NAD(P)+): KSP35_02800; glutamate synthase (NADPH) large chain: gltB (KSP35_04750); glutamate synthase (NADPH) small chain: KSP35_04745.
  5'-Methylthioadenosine <=> S-Methyl-5-thio-D-ribose 1-phosphate. 5'-Methylthioadenosine + Orthophosphate <=> Adenine + S-Methyl-5-thio-D-ribose 1-phosphate (R01402, EC 2.4.2.28). Catalysed by 5'-methylthioadenosine phosphorylase: KSP35_11020; purine-nucleoside/S-methyl-5'-thioadenosine phosphorylase / adenosine deaminase: KSP35_05525.
  Acetoacetyl-CoA + Acetyl-CoA <=> (S)-3-Hydroxy-3-methylglutaryl-CoA. (S)-3-Hydroxy-3-methylglutaryl-CoA + CoA <=> Acetyl-CoA + H2O + Acetoacetyl-CoA (R01978, EC 2.3.3.10). Catalysed by hydroxymethylglutaryl-CoA synthase: KSP35_15200.
  D-Fructose 6-phosphate <=> D-Fructose 1,6-bisphosphate. ATP + D-Fructose 6-phosphate <=> ADP + D-Fructose 1,6-bisphosphate (R00756, EC 2.7.1.11). Catalysed by ATP-dependent phosphofructokinase / diphosphate-dependent phosphofructokinase: KSP35_05680.
  5-Aminopentanoate <=> 5-Oxopentanoate. 5-Aminopentanoate + 2-Oxoglutarate <=> 5-Oxopentanoate + L-Glutamate (R02274, EC 2.6.1.48). Catalysed by 4-aminobutyrate aminotransferase / (S)-3-amino-2-methylpropionate transaminase / 5-aminovalerate transaminase: gabT.
  5-Oxopentanoate <=> Glutarate. 5-Oxopentanoate + NAD+ + H2O <=> Glutarate + NADH + H+ (R02401, EC 1.2.1.20). Catalysed by succinate-semialdehyde dehydrogenase / glutarate-semialdehyde dehydrogenase: KSP35_16010.
  L-2-Aminoadipate 6-semialdehyde <=> L-2-Aminoadipate (R13037). Catalysed by L-aminoadipate-semialdehyde dehydrogenase: KSP35_22295.
  L-2-Aminoadipate <=> 2-Oxoadipate. L-2-Aminoadipate + 2-Oxoglutarate <=> 2-Oxoadipate + L-Glutamate (R01939, EC 2.6.1.39). Catalysed by 2-aminoadipate transaminase: KSP35_03345.
  2-Phosphoglycolate <=> Glycolate. 2-Phosphoglycolate + H2O <=> Glycolate + Orthophosphate (R01334, EC 3.1.3.18). Catalysed by phosphoglycolate phosphatase: KSP35_01055.
  Glycolate + Oxygen <=> Glyoxylate + Hydrogen peroxide (R00475, EC 1.1.3.15). Catalysed by glycolate dehydrogenase FAD-linked subunit: KSP35_14435.
  Glyoxylate + L-Glutamate <=> 2-Oxoglutarate + Glycine. Glycine + 2-Oxoglutarate <=> Glyoxylate + L-Glutamate (R00372, EC 2.6.1.-). Catalysed by 2-aminoadipate transaminase: KSP35_03345.
  Glyoxylate <=> Glycine. L-Alanine + Glyoxylate <=> Pyruvate + Glycine (R00369, EC 2.6.1.-). Catalysed by 2-aminoadipate transaminase: KSP35_03345.
  Uridine <=> alpha-D-Ribose 1-phosphate. Uridine + Orthophosphate <=> Uracil + alpha-D-Ribose 1-phosphate (R01876, EC 2.4.2.2, 2.4.2.3). Catalysed by uridine phosphorylase: KSP35_10875; purine/pyrimidine-nucleoside phosphorylase: KSP35_21760.
  D-Ribulose 1-phosphate <=> Glycerone phosphate. D-Ribulose 1-phosphate <=> Glycerone phosphate + Glycolaldehyde (R12696, EC 4.1.2.17). Catalysed by L-fuculose-phosphate aldolase: KSP35_14205.
  2-Methoxy-6-all-trans-polyprenyl-1,4-benzoquinol <=> 5-Methoxy-2-methyl-3-(all-trans-polyprenyl)benzene-1,4-diol. S-Adenosyl-L-methionine + 2-Methoxy-6-all-trans-polyprenyl-1,4-benzoquinol <=> S-Adenosyl-L-homocysteine + 5-Methoxy-2-methyl-3-(all-trans-polyprenyl)benzene-1,4-diol (R09737, EC 2.1.1.201). Catalysed by demethylmenaquinone methyltransferase / 2-methoxy-6-polyprenyl-1,4-benzoquinol methylase: KSP35_02200.
  UDP-glucose <=> UDP-glucuronate. UDP-glucose + H2O + 2 NAD+ <=> UDP-glucuronate + 2 NADH + 2 H+ (R00286, EC 1.1.1.22). Catalysed by UDPglucose 6-dehydrogenase: KSP35_00820.
  D-Xylulose <=> D-Xylulose 5-phosphate. ATP + D-Xylulose <=> ADP + D-Xylulose 5-phosphate (R01639, EC 2.7.1.17). Catalysed by xylulokinase: KSP35_21900.
  trans-Cinnamate <=> cis-3-(3-Carboxyethenyl)-3,5-cyclohexadiene-1,2-diol. trans-Cinnamate + Oxygen + NADH + H+ <=> cis-3-(3-Carboxyethenyl)-3,5-cyclohexadiene-1,2-diol + NAD+ (R06783, EC 1.14.12.19). Catalysed by 3-phenylpropionate/trans-cinnamate dioxygenase ferredoxin component: KSP35_23435.
  2-Hydroxy-6-ketononatrienedioate <=> 2-Hydroxy-2,4-pentadienoate. 2-Hydroxy-6-ketononatrienedioate + H2O <=> 2-Hydroxy-2,4-pentadienoate + Fumarate (R06789, EC 3.7.1.14). Catalysed by 2-hydroxy-6-oxonona-2,4-dienedioate hydrolase: KSP35_10975.
  2-(1,2-Epoxy-1,2-dihydrophenyl)acetyl-CoA <=> 2-Oxepin-2(3H)-ylideneacetyl-CoA (R09837, EC 5.3.3.18). Catalysed by 2-(1,2-epoxy-1,2-dihydrophenyl)acetyl-CoA isomerase: KSP35_09810.
  3-Oxo-5,6-dehydrosuberyl-CoA <=> 5-Carboxy-2-pentenoyl-CoA. 3-Oxo-5,6-dehydrosuberyl-CoA + CoA <=> 5-Carboxy-2-pentenoyl-CoA + Acetyl-CoA (R09839, EC 2.3.1.223). Catalysed by 2-(1,2-epoxy-1,2-dihydrophenyl)acetyl-CoA isomerase: KSP35_09810.
  5-Carboxy-2-pentenoyl-CoA <=> (3S)-3-Hydroxyadipyl-CoA. 5-Carboxy-2-pentenoyl-CoA + H2O <=> (3S)-3-Hydroxyadipyl-CoA (R06942, EC 4.2.1.17). Catalysed by enoyl-CoA hydratase: KSP35_17420, KSP35_22495.
  (3S)-3-Hydroxyadipyl-CoA <=> 3-Oxoadipyl-CoA. (3S)-3-Hydroxyadipyl-CoA + NAD+ <=> 3-Oxoadipyl-CoA + NADH + H+ (R06941, EC 1.1.1.157). Catalysed by 3-hydroxybutyryl-CoA dehydrogenase: KSP35_16940.
  3-Oxoadipyl-CoA <=> Succinyl-CoA. Succinyl-CoA + Acetyl-CoA <=> CoA + 3-Oxoadipyl-CoA (R00829, EC 2.3.1.16). Catalysed by acetyl-CoA acyltransferase: KSP35_00960, KSP35_09470, KSP35_13655, KSP35_22700.
  3,4-Dihydroxy-L-phenylalanine <=> 4,5-seco-Dopa. 3,4-Dihydroxy-L-phenylalanine + Oxygen <=> 4,5-seco-Dopa (R08836, EC 1.13.11.-). Catalysed by 4,5-DOPA dioxygenase extradiol: ygiD (KSP35_19735), ygiD (KSP35_22425).
  (Z)-But-2-ene-1,2,3-tricarboxylate <=> (2S,3R)-3-Hydroxybutane-1,2,3-tricarboxylate. (2S,3R)-3-Hydroxybutane-1,2,3-tricarboxylate <=> (Z)-But-2-ene-1,2,3-tricarboxylate + H2O (R04425, EC 4.2.1.99). Catalysed by aconitate hydratase A / 2-methylisocitrate dehydratase: KSP35_04910.
  Oxaloacetate <=> L-Aspartate. L-Aspartate + 2-Oxoglutarate <=> Oxaloacetate + L-Glutamate (R00355, EC 2.6.1.1). Catalysed by aspartate aminotransferase: KSP35_10050.
  Pyruvate <=> L-Alanine. L-Alanine + 2-Oxoglutarate <=> Pyruvate + L-Glutamate (R00258, EC 2.6.1.2). Catalysed by alanine-synthesizing transaminase: KSP35_20835.
  Anthraniloyl-CoA <=> 2-Methylquinolin-4-ol. Anthraniloyl-CoA + 2 Malonyl-CoA <=> 2-Methylquinolin-4-ol + 3 CO2 + 3 CoA (R12049, EC 2.3.1.-). Catalysed by acyl carrier protein: KSP35_01025, KSP35_07565, KSP35_13565.
  Indoleglycerol phosphate <=> Indole. Indoleglycerol phosphate <=> Indole + D-Glyceraldehyde 3-phosphate (R02340, EC 4.2.1.20). Catalysed by tryptophan synthase alpha chain: trpA; tryptophan synthase beta chain: trpB.
  Acetate <=> Acetyl-CoA. ATP + Acetate + CoA <=> AMP + Diphosphate + Acetyl-CoA (R00235, EC 6.2.1.1). Catalysed by acetyl-CoA synthetase: acs (KSP35_18005), KSP35_22370.
